Mus musculus (SchroederLabWSU/ecMMU1868-TPS): Phosphatidylinositol phosphate metabolism
Organism: Mus musculus
80 reactions and 37 genes.

reaction | equation | compartment | EC | gene rule | PMID
GPIMTer_U: GlcN-acylPI mannosyltransferase, endoplasmic reticulum | 0.1 Dolichyl Phosphate D-Mannose, Human Uterine Homolog [endoplasmic_reticulum] + Glucosaminyl-Acylphosphatidylinositol [endoplasmic_reticulum] + 172.878 prot_Q8C2R7 [cytoplasm] + 99.4583 prot_Q99LV7 [cytoplasm] → 0.1 Dolichyl Phosphate [endoplasmic_reticulum] + H+ [endoplasmic_reticulum] + Mannosyl-Glucosaminyl-Acylphosphatidylinositiol (H2) [endoplasmic_reticulum] | several | - | Pigm and Pigx | -
H2ETer: H2 phosphoethanolaminyl transferase, endoplasmic reticulum | Mannosyl-Glucosaminyl-Acylphosphatidylinositiol (H2) [endoplasmic_reticulum] + Phosphatidylethanolamine [endoplasmic_reticulum] + 12.0099 prot_A0A087WQ32 [cytoplasm] → Diglyceride [endoplasmic_reticulum] + Phosphoethanolaminyl-Mannosyl-Glucosylaminyl-Acylphosphatidylinositol (H5) [endoplasmic_reticulum] | several | - | Pign | -
H5MTer_U: H5 mannosyltransferase, endoplasmic reticulum | 0.1 Dolichyl Phosphate D-Mannose, Human Uterine Homolog [endoplasmic_reticulum] + Phosphoethanolaminyl-Mannosyl-Glucosylaminyl-Acylphosphatidylinositol (H5) [endoplasmic_reticulum] + 191.062 prot_Q7TPN3 [cytoplasm] → 0.1 Dolichyl Phosphate [endoplasmic_reticulum] + H+ [endoplasmic_reticulum] + (Mannosyl),(Phosphoethanolaminyl)-Mannosyl-Glucosylaminyl-Acylphosphatidylinositol (B) [endoplasmic_reticulum] | several | - | Pigv | -
BMTer_U: B mannosyltransferase, endoplasmic reticulum | 0.1 Dolichyl Phosphate D-Mannose, Human Uterine Homolog [endoplasmic_reticulum] + (Mannosyl),(Phosphoethanolaminyl)-Mannosyl-Glucosylaminyl-Acylphosphatidylinositol (B) [endoplasmic_reticulum] + 219.167 prot_Q9JJQ0 [cytoplasm] → 0.1 Dolichyl Phosphate [endoplasmic_reticulum] + H+ [endoplasmic_reticulum] + (Dimannosyl),(Phosphoethanolaminyl)-Mannosyl-Glucosylaminyl-Acylphosphatidylinositol (H6) [endoplasmic_reticulum] | several | - | Pigb | -
H6ET3er_EXP_1: H6 phosphoethanolaminyl transferase, endoplasmic reticulum | (Dimannosyl),(Phosphoethanolaminyl)-Mannosyl-Glucosylaminyl-Acylphosphatidylinositol (H6) [endoplasmic_reticulum] + Phosphatidylethanolamine [endoplasmic_reticulum] + 12.8861 prot_A2AG36 [cytoplasm] + 2.74723 prot_O09101 [cytoplasm] → Diglyceride [endoplasmic_reticulum] + (Phosphoethanolaminyl-Dimannosyl),(Phosphoethanolaminyl)-Mannosyl-Glucosaminyl-Acylphosphatidylinositol (H7) [endoplasmic_reticulum] | several | - | Pigo and Pigf | -
H7ET2er: H7 phosphoethanolaminyl transferase, endoplasmic reticulum | (Phosphoethanolaminyl-Dimannosyl),(Phosphoethanolaminyl)-Mannosyl-Glucosaminyl-Acylphosphatidylinositol (H7) [endoplasmic_reticulum] + Phosphatidylethanolamine [endoplasmic_reticulum] + 13.1077 prot_D3Z3Y1 [cytoplasm] + 2.99871 prot_O09101 [cytoplasm] → Diglyceride [endoplasmic_reticulum] + Gpi Heparan Sulfate [endoplasmic_reticulum] | several | - | Pigf and Pigg | -
H8TAer: H8 transamidase, endoplasmic reticulum | Gpi Heparan Sulfate [endoplasmic_reticulum] + Glycophosphatidylinositol (Gpi)-Anchored Protein Precursor [endoplasmic_reticulum] + 0.0845891 prot_E9Q4I5 [cytoplasm] + 0.708853 prot_Q3U047 [cytoplasm] + 0.668247 prot_Q3U643 [cytoplasm] + 0.539144 prot_Q8K358 [cytoplasm] + 0.486003 prot_Q9CXY9 [cytoplasm] → {[(Prot-PE-Man),(PE)-Man],[PE]}-Man-GlcN-AcylPI [endoplasmic_reticulum] + Glycophosphatidylinositol (Gpi) Signal Sequence (C-Terminal Peptide) [endoplasmic_reticulum] | several | - | Pigk and Gpaa1 and Pigu and Pigs and Pigt | -
GPIDAer: Glycophosphatidylinositol (GPI) deacylase, endoplasmic reticulum | {[(Prot-PE-Man),(PE)-Man],[PE]}-Man-GlcN-AcylPI [endoplasmic_reticulum] + H2O [endoplasmic_reticulum] + 0.0124515 prot_Q3UUQ7 [cytoplasm] → Deacylated-Glycophosphatidylinositol (Gpi)-Anchored Protein [endoplasmic_reticulum] + H+ [endoplasmic_reticulum] + Hexadecanoate (N-C16:0) [endoplasmic_reticulum] | several | - | Pgap1 | -
H7MTer_U: H7 mannosyltransferase, endoplasmic reticulum | 0.1 Dolichyl Phosphate D-Mannose, Human Uterine Homolog [endoplasmic_reticulum] + (Phosphoethanolaminyl-Dimannosyl),(Phosphoethanolaminyl)-Mannosyl-Glucosaminyl-Acylphosphatidylinositol (H7) [endoplasmic_reticulum] + 215.427 prot_Q8BTP0 [cytoplasm] → 0.1 Dolichyl Phosphate [endoplasmic_reticulum] + H+ [endoplasmic_reticulum] + ({[(Mannosyl),(Phosphoethanolaminyl)]-Dimannosyl},{Phosphoethanolaminyl})-Mannosyl-Glucosaminyl-Acylphosphatidylinositol (M4B) (Mem2Emgacpail Heparan Sulfate) [endoplasmic_reticulum] | several | - | Pigz | -
M4BTAer: M4B transamidase, endoplasmic reticulum | ({[(Mannosyl),(Phosphoethanolaminyl)]-Dimannosyl},{Phosphoethanolaminyl})-Mannosyl-Glucosaminyl-Acylphosphatidylinositol (M4B) (Mem2Emgacpail Heparan Sulfate) [endoplasmic_reticulum] + Glycophosphatidylinositol (Gpi)-Anchored Protein Precursor [endoplasmic_reticulum] + 0.0845891 prot_E9Q4I5 [cytoplasm] + 0.708853 prot_Q3U047 [cytoplasm] + 0.668247 prot_Q3U643 [cytoplasm] + 0.539144 prot_Q8K358 [cytoplasm] + 0.486003 prot_Q9CXY9 [cytoplasm] → Glycophosphatidylinositol (Gpi) Signal Sequence (C-Terminal Peptide) [endoplasmic_reticulum] + ({[(mannosyl),(phosphoethanolaminyl)]-dimannosyl},{phosphoethanolaminyl})-mannosyl-glucosaminyl-acylphosphatidylinositol-Protein (M4B) [endoplasmic_reticulum] | several | - | Pigk and Pigu and Gpaa1 and Pigs and Pigt | -
H7_TAer: H7' transamidase, endoplasmic reticulum | (Phosphoethanolaminyl-Dimannosyl),(Phosphoethanolaminyl)-Mannosyl-Glucosaminyl-Acylphosphatidylinositol (H7) [endoplasmic_reticulum] + Glycophosphatidylinositol (Gpi)-Anchored Protein Precursor [endoplasmic_reticulum] + 0.0845891 prot_E9Q4I5 [cytoplasm] + 0.708853 prot_Q3U047 [cytoplasm] + 0.668247 prot_Q3U643 [cytoplasm] + 0.539144 prot_Q8K358 [cytoplasm] + 0.486003 prot_Q9CXY9 [cytoplasm] → (Phosphoethanolaminyl-Dimannosyl),(Phosphoethanolaminyl)-Mannosyl-Glucosaminyl-Acylphosphatidylinositol [endoplasmic_reticulum] + Glycophosphatidylinositol (Gpi) Signal Sequence (C-Terminal Peptide) [endoplasmic_reticulum] | several | - | Pigk and Gpaa1 and Pigu and Pigs and Pigt | -
GPIDA2er: Glycophosphatidylinositol (GPI) deacylase, endoplasmic reticulum | (Phosphoethanolaminyl-Dimannosyl),(Phosphoethanolaminyl)-Mannosyl-Glucosaminyl-Acylphosphatidylinositol [endoplasmic_reticulum] + H2O [endoplasmic_reticulum] + 0.0124515 prot_Q3UUQ7 [cytoplasm] → Deacylated-(Phosphoethanolaminyl-Dimannosyl),(Phosphoethanolaminyl)-Mannosyl-Glucosaminyl-Acylphosphatidylinositol [endoplasmic_reticulum] + H+ [endoplasmic_reticulum] + Hexadecanoate (N-C16:0) [endoplasmic_reticulum] | several | - | Pgap1 | -
H6ET3er_EXP_2: H6 phosphoethanolaminyl transferase, endoplasmic reticulum | (Dimannosyl),(Phosphoethanolaminyl)-Mannosyl-Glucosylaminyl-Acylphosphatidylinositol (H6) [endoplasmic_reticulum] + Phosphatidylethanolamine [endoplasmic_reticulum] + 12.8861 prot_A2AG36 [cytoplasm] + 2.74723 prot_O09101 [cytoplasm] → Diglyceride [endoplasmic_reticulum] + (Phosphoethanolaminyl-Dimannosyl),(Phosphoethanolaminyl)-Mannosyl-Glucosaminyl-Acylphosphatidylinositol (H7) [endoplasmic_reticulum] | several | - | Pigf and Pigo | -
H6MTer_U: H6 mannosyltransferase, endoplasmic reticulum | 0.1 Dolichyl Phosphate D-Mannose, Human Uterine Homolog [endoplasmic_reticulum] + (Dimannosyl),(Phosphoethanolaminyl)-Mannosyl-Glucosylaminyl-Acylphosphatidylinositol (H6) [endoplasmic_reticulum] + 215.427 prot_Q8BTP0 [cytoplasm] → 0.1 Dolichyl Phosphate [endoplasmic_reticulum] + H+ [endoplasmic_reticulum] + (Trimannosyl),(Phosphoethanolaminyl)-Mannosyl-Glucosaminyl-Acylphosphatidylinositol (M4C) [endoplasmic_reticulum] | several | - | Pigz | -
M4CET3er_EXP_1: M4C phosphoethanolaminyl transferase, endoplasmic reticulum | (Trimannosyl),(Phosphoethanolaminyl)-Mannosyl-Glucosaminyl-Acylphosphatidylinositol (M4C) [endoplasmic_reticulum] + Phosphatidylethanolamine [endoplasmic_reticulum] + 12.8861 prot_A2AG36 [cytoplasm] + 2.74723 prot_O09101 [cytoplasm] → Diglyceride [endoplasmic_reticulum] + ({[(Mannosyl),(Phosphoethanolaminyl)]-Dimannosyl},{Phosphoethanolaminyl})-Mannosyl-Glucosaminyl-Acylphosphatidylinositol (M4B) (Mem2Emgacpail Heparan Sulfate) [endoplasmic_reticulum] | several | - | Pigo and Pigf | -
M4CET3er_EXP_2: M4C phosphoethanolaminyl transferase, endoplasmic reticulum | (Trimannosyl),(Phosphoethanolaminyl)-Mannosyl-Glucosaminyl-Acylphosphatidylinositol (M4C) [endoplasmic_reticulum] + Phosphatidylethanolamine [endoplasmic_reticulum] + 12.8861 prot_A2AG36 [cytoplasm] + 2.74723 prot_O09101 [cytoplasm] → Diglyceride [endoplasmic_reticulum] + ({[(Mannosyl),(Phosphoethanolaminyl)]-Dimannosyl},{Phosphoethanolaminyl})-Mannosyl-Glucosaminyl-Acylphosphatidylinositol (M4B) (Mem2Emgacpail Heparan Sulfate) [endoplasmic_reticulum] | several | - | Pigf and Pigo | -
H2MTer_U: H2 mannosyltransferase, endoplasmic reticulum | 0.1 Dolichyl Phosphate D-Mannose, Human Uterine Homolog [endoplasmic_reticulum] + Mannosyl-Glucosaminyl-Acylphosphatidylinositiol (H2) [endoplasmic_reticulum] + 191.062 prot_Q7TPN3 [cytoplasm] → 0.1 Dolichyl Phosphate [endoplasmic_reticulum] + H+ [endoplasmic_reticulum] + Dimannosyl-Glucosaminyl-Acylphosphatidylinositol (H3) [endoplasmic_reticulum] | several | - | Pigv | -
H3ETer: H3 phosphoethanolaminyl transferase, endoplasmic reticulum | Dimannosyl-Glucosaminyl-Acylphosphatidylinositol (H3) [endoplasmic_reticulum] + Phosphatidylethanolamine [endoplasmic_reticulum] + 12.0099 prot_A0A087WQ32 [cytoplasm] → Diglyceride [endoplasmic_reticulum] + (Mannosyl),(Phosphoethanolaminyl)-Mannosyl-Glucosylaminyl-Acylphosphatidylinositol (B) [endoplasmic_reticulum] | several | - | Pign | -
H3MTer_U: H3 mannosyltransferase, endoplasmic reticulum | 0.1 Dolichyl Phosphate D-Mannose, Human Uterine Homolog [endoplasmic_reticulum] + Dimannosyl-Glucosaminyl-Acylphosphatidylinositol (H3) [endoplasmic_reticulum] + 219.167 prot_Q9JJQ0 [cytoplasm] → 0.1 Dolichyl Phosphate [endoplasmic_reticulum] + H+ [endoplasmic_reticulum] + Trimannosyl-Glucosaminyl-Acylphosphatidylinositol (H4) [endoplasmic_reticulum] | several | - | Pigb | -
H4ETer: H4 phosphoethanolaminyl transferase, endoplasmic reticulum | Trimannosyl-Glucosaminyl-Acylphosphatidylinositol (H4) [endoplasmic_reticulum] + Phosphatidylethanolamine [endoplasmic_reticulum] + 12.0099 prot_A0A087WQ32 [cytoplasm] → Diglyceride [endoplasmic_reticulum] + (Dimannosyl),(Phosphoethanolaminyl)-Mannosyl-Glucosylaminyl-Acylphosphatidylinositol (H6) [endoplasmic_reticulum] | several | - | Pign | -
H7_ETer: H7' phosphoethanolaminyl transferase, endoplasmic reticulum | (Phosphoethanolaminyl-Mannosyl),(Phosphoethanolaminyl)-Dimannosyl-Glucosaminyl-Acylphosphatidylinositol (H7) [endoplasmic_reticulum] + Phosphatidylethanolamine [endoplasmic_reticulum] + 12.0099 prot_A0A087WQ32 [cytoplasm] → Diglyceride [endoplasmic_reticulum] + Gpi Heparan Sulfate [endoplasmic_reticulum] | several | - | Pign | -
RE2974N_1: 1-Phosphatidylinositol-4-Phosphate 5-Kinase | ATP [nucleus] + 1-Phosphatidyl-1D-Myo-Inositol 3-Phosphate [nucleus] + 0.912804 prot_standard [cytoplasm] → ADP [nucleus] + H+ [nucleus] + 1-Phosphatidyl-1D-Myo-Inositol 3,5-Bisphosphate [nucleus] | several | - | - | -
ACGPID: N-acetylglucosaminylphosphatidylinositol deacetylase | 6-(N-Acetyl-Alpha-D-Glucosaminyl)-1-Phosphatidyl-1D-Myo-Inositol + H2O + 0.498536 prot_Q5SX19 → Acetate + D-Glucosaminylphosphatidylinositol | cytoplasm | 3.5.1.89 | Pigl | -
GPIAT: Glucosaminylphosphatidyl inositol acetyltransferase | D-Glucosaminylphosphatidylinositol + Palmitoyl Coenzyme A (N-C16:0 Coenzyme A) + 2.12086 prot_Q8C398 → CoA + Glucosaminyl-Acylphosphatidylinositol | cytoplasm | - | Pigw | -
PI35P3P_EXP_1: Phosphatidylinositol-3,5-bisphosphate 3-phosphatase | H2O + 1-Phosphatidyl-1D-Myo-Inositol 3,5-Bisphosphate + 1.24096 prot_Q80U24 → 1-Phosphatidyl-1D-Myo-Inositol 5-Phosphate + Orthophosphate | cytoplasm | - | Mtmr3 | -
PI35P3P_REV_EXP_1: Phosphatidylinositol-3,5-bisphosphate 3-phosphatase (reversible) | 1-Phosphatidyl-1D-Myo-Inositol 5-Phosphate + Orthophosphate + 1.24096 prot_Q80U24 → H2O + 1-Phosphatidyl-1D-Myo-Inositol 3,5-Bisphosphate | cytoplasm | - | Mtmr3 | -
PI35P3P_EXP_2: Phosphatidylinositol-3,5-bisphosphate 3-phosphatase | H2O + 1-Phosphatidyl-1D-Myo-Inositol 3,5-Bisphosphate + 0.256431 prot_B8JJF6 → 1-Phosphatidyl-1D-Myo-Inositol 5-Phosphate + Orthophosphate | cytoplasm | - | Mtmr2 | -
PI35P3P_REV_EXP_2: Phosphatidylinositol-3,5-bisphosphate 3-phosphatase (reversible) | 1-Phosphatidyl-1D-Myo-Inositol 5-Phosphate + Orthophosphate + 0.256431 prot_B8JJF6 → H2O + 1-Phosphatidyl-1D-Myo-Inositol 3,5-Bisphosphate | cytoplasm | - | Mtmr2 | -
PI3PP: Phosphatidylinositol-3-phosphate 3-phosphatase | H2O + 1-Phosphatidyl-1D-Myo-Inositol 3-Phosphate + 0.912804 prot_standard → 1-Phosphatidyl-1D-Myo-Inositol + Orthophosphate | cytoplasm | - | - | -
PI3PP_REV: Phosphatidylinositol-3-phosphate 3-phosphatase (reversible) | 1-Phosphatidyl-1D-Myo-Inositol + Orthophosphate + 0.912804 prot_standard → H2O + 1-Phosphatidyl-1D-Myo-Inositol 3-Phosphate | cytoplasm | - | - | -
PIACGT_EXP_1: Phosphatidylinositol N-acetylglucosaminyltransferase | 1-Phosphatidyl-1D-Myo-Inositol + 189.128 prot_A2AIH5 + 62.5417 prot_B8JK66 + 43.1667 prot_E0CXW3 + 117 prot_Q3TDK1 + 230.083 prot_Q3TF56 + 73.1875 prot_Q5M9N4 + Uridine-5'-Diphosphate-N-Acetyl-Alpha-D-Glucosamine → 6-(N-Acetyl-Alpha-D-Glucosaminyl)-1-Phosphatidyl-1D-Myo-Inositol + H+ + Uridine Diphosphate | cytoplasm | - | Pigc and Pigp and Pigh and Piga and Pigq and Dpm2 | -
PIACGT_EXP_10: Phosphatidylinositol N-acetylglucosaminyltransferase | 1-Phosphatidyl-1D-Myo-Inositol + 189.128 prot_A2AIH5 + 62.5417 prot_B8JK66 + 43.1667 prot_E0CXW3 + 117 prot_Q3TDK1 + 230.083 prot_Q3TF56 + 73.1875 prot_Q5M9N4 + Uridine-5'-Diphosphate-N-Acetyl-Alpha-D-Glucosamine → 6-(N-Acetyl-Alpha-D-Glucosaminyl)-1-Phosphatidyl-1D-Myo-Inositol + H+ + Uridine Diphosphate | cytoplasm | - | Pigc and Pigp and Pigq and Pigh and Piga and Dpm2 | -
PIACGT_EXP_11: Phosphatidylinositol N-acetylglucosaminyltransferase | 1-Phosphatidyl-1D-Myo-Inositol + 189.128 prot_A2AIH5 + 62.5417 prot_B8JK66 + 43.1667 prot_E0CXW3 + 117 prot_Q3TDK1 + 230.083 prot_Q3TF56 + 73.1875 prot_Q5M9N4 + Uridine-5'-Diphosphate-N-Acetyl-Alpha-D-Glucosamine → 6-(N-Acetyl-Alpha-D-Glucosaminyl)-1-Phosphatidyl-1D-Myo-Inositol + H+ + Uridine Diphosphate | cytoplasm | - | Pigc and Pigq and Pigp and Piga and Pigh and Dpm2 | -
PIACGT_EXP_12: Phosphatidylinositol N-acetylglucosaminyltransferase | 1-Phosphatidyl-1D-Myo-Inositol + 189.128 prot_A2AIH5 + 62.5417 prot_B8JK66 + 43.1667 prot_E0CXW3 + 117 prot_Q3TDK1 + 230.083 prot_Q3TF56 + 73.1875 prot_Q5M9N4 + Uridine-5'-Diphosphate-N-Acetyl-Alpha-D-Glucosamine → 6-(N-Acetyl-Alpha-D-Glucosaminyl)-1-Phosphatidyl-1D-Myo-Inositol + H+ + Uridine Diphosphate | cytoplasm | - | Pigp and Pigh and Piga and Pigq and Dpm2 and Pigc | -
PIACGT_EXP_13: Phosphatidylinositol N-acetylglucosaminyltransferase | 1-Phosphatidyl-1D-Myo-Inositol + 189.128 prot_A2AIH5 + 62.5417 prot_B8JK66 + 43.1667 prot_E0CXW3 + 117 prot_Q3TDK1 + 230.083 prot_Q3TF56 + 73.1875 prot_Q5M9N4 + Uridine-5'-Diphosphate-N-Acetyl-Alpha-D-Glucosamine → 6-(N-Acetyl-Alpha-D-Glucosaminyl)-1-Phosphatidyl-1D-Myo-Inositol + H+ + Uridine Diphosphate | cytoplasm | - | Pigp and Pigq and Pigh and Piga and Pigc and Dpm2 | -
PIACGT_EXP_14: Phosphatidylinositol N-acetylglucosaminyltransferase | 1-Phosphatidyl-1D-Myo-Inositol + 189.128 prot_A2AIH5 + 62.5417 prot_B8JK66 + 43.1667 prot_E0CXW3 + 117 prot_Q3TDK1 + 230.083 prot_Q3TF56 + 73.1875 prot_Q5M9N4 + Uridine-5'-Diphosphate-N-Acetyl-Alpha-D-Glucosamine → 6-(N-Acetyl-Alpha-D-Glucosaminyl)-1-Phosphatidyl-1D-Myo-Inositol + H+ + Uridine Diphosphate | cytoplasm | - | Pigp and Pigh and Piga and Pigq and Pigc and Dpm2 | -
PIACGT_EXP_15: Phosphatidylinositol N-acetylglucosaminyltransferase | 1-Phosphatidyl-1D-Myo-Inositol + 189.128 prot_A2AIH5 + 62.5417 prot_B8JK66 + 43.1667 prot_E0CXW3 + 117 prot_Q3TDK1 + 230.083 prot_Q3TF56 + 73.1875 prot_Q5M9N4 + Uridine-5'-Diphosphate-N-Acetyl-Alpha-D-Glucosamine → 6-(N-Acetyl-Alpha-D-Glucosaminyl)-1-Phosphatidyl-1D-Myo-Inositol + H+ + Uridine Diphosphate | cytoplasm | - | Pigc and Pigp and Piga and Pigq and Pigh and Dpm2 | -
PIACGT_EXP_16: Phosphatidylinositol N-acetylglucosaminyltransferase | 1-Phosphatidyl-1D-Myo-Inositol + 189.128 prot_A2AIH5 + 62.5417 prot_B8JK66 + 43.1667 prot_E0CXW3 + 117 prot_Q3TDK1 + 230.083 prot_Q3TF56 + 73.1875 prot_Q5M9N4 + Uridine-5'-Diphosphate-N-Acetyl-Alpha-D-Glucosamine → 6-(N-Acetyl-Alpha-D-Glucosaminyl)-1-Phosphatidyl-1D-Myo-Inositol + H+ + Uridine Diphosphate | cytoplasm | - | Pigp and Piga and Pigq and Pigh and Dpm2 and Pigc | -
PIACGT_EXP_17: Phosphatidylinositol N-acetylglucosaminyltransferase | 1-Phosphatidyl-1D-Myo-Inositol + 189.128 prot_A2AIH5 + 62.5417 prot_B8JK66 + 43.1667 prot_E0CXW3 + 117 prot_Q3TDK1 + 230.083 prot_Q3TF56 + 73.1875 prot_Q5M9N4 + Uridine-5'-Diphosphate-N-Acetyl-Alpha-D-Glucosamine → 6-(N-Acetyl-Alpha-D-Glucosaminyl)-1-Phosphatidyl-1D-Myo-Inositol + H+ + Uridine Diphosphate | cytoplasm | - | Pigp and Piga and Pigq and Pigh and Pigc and Dpm2 | -
PIACGT_EXP_18: Phosphatidylinositol N-acetylglucosaminyltransferase | 1-Phosphatidyl-1D-Myo-Inositol + 189.128 prot_A2AIH5 + 62.5417 prot_B8JK66 + 43.1667 prot_E0CXW3 + 117 prot_Q3TDK1 + 230.083 prot_Q3TF56 + 73.1875 prot_Q5M9N4 + Uridine-5'-Diphosphate-N-Acetyl-Alpha-D-Glucosamine → 6-(N-Acetyl-Alpha-D-Glucosaminyl)-1-Phosphatidyl-1D-Myo-Inositol + H+ + Uridine Diphosphate | cytoplasm | - | Pigq and Pigp and Piga and Pigh and Pigc and Dpm2 | -
PIACGT_EXP_19: Phosphatidylinositol N-acetylglucosaminyltransferase | 1-Phosphatidyl-1D-Myo-Inositol + 189.128 prot_A2AIH5 + 62.5417 prot_B8JK66 + 43.1667 prot_E0CXW3 + 117 prot_Q3TDK1 + 230.083 prot_Q3TF56 + 73.1875 prot_Q5M9N4 + Uridine-5'-Diphosphate-N-Acetyl-Alpha-D-Glucosamine → 6-(N-Acetyl-Alpha-D-Glucosaminyl)-1-Phosphatidyl-1D-Myo-Inositol + H+ + Uridine Diphosphate | cytoplasm | - | Pigp and Pigh and Pigq and Piga and Pigc and Dpm2 | -
PIACGT_EXP_2: Phosphatidylinositol N-acetylglucosaminyltransferase | 1-Phosphatidyl-1D-Myo-Inositol + 189.128 prot_A2AIH5 + 62.5417 prot_B8JK66 + 43.1667 prot_E0CXW3 + 117 prot_Q3TDK1 + 230.083 prot_Q3TF56 + 73.1875 prot_Q5M9N4 + Uridine-5'-Diphosphate-N-Acetyl-Alpha-D-Glucosamine → 6-(N-Acetyl-Alpha-D-Glucosaminyl)-1-Phosphatidyl-1D-Myo-Inositol + H+ + Uridine Diphosphate | cytoplasm | - | Pigc and Pigp and Pigh and Pigq and Piga and Dpm2 | -
PIACGT_EXP_20: Phosphatidylinositol N-acetylglucosaminyltransferase | 1-Phosphatidyl-1D-Myo-Inositol + 189.128 prot_A2AIH5 + 62.5417 prot_B8JK66 + 43.1667 prot_E0CXW3 + 117 prot_Q3TDK1 + 230.083 prot_Q3TF56 + 73.1875 prot_Q5M9N4 + Uridine-5'-Diphosphate-N-Acetyl-Alpha-D-Glucosamine → 6-(N-Acetyl-Alpha-D-Glucosaminyl)-1-Phosphatidyl-1D-Myo-Inositol + H+ + Uridine Diphosphate | cytoplasm | - | Pigp and Pigc and Pigq and Piga and Pigh and Dpm2 | -
PIACGT_EXP_21: Phosphatidylinositol N-acetylglucosaminyltransferase | 1-Phosphatidyl-1D-Myo-Inositol + 189.128 prot_A2AIH5 + 62.5417 prot_B8JK66 + 43.1667 prot_E0CXW3 + 117 prot_Q3TDK1 + 230.083 prot_Q3TF56 + 73.1875 prot_Q5M9N4 + Uridine-5'-Diphosphate-N-Acetyl-Alpha-D-Glucosamine → 6-(N-Acetyl-Alpha-D-Glucosaminyl)-1-Phosphatidyl-1D-Myo-Inositol + H+ + Uridine Diphosphate | cytoplasm | - | Pigq and Pigp and Piga and Pigh and Dpm2 and Pigc | -
PIACGT_EXP_22: Phosphatidylinositol N-acetylglucosaminyltransferase | 1-Phosphatidyl-1D-Myo-Inositol + 189.128 prot_A2AIH5 + 62.5417 prot_B8JK66 + 43.1667 prot_E0CXW3 + 117 prot_Q3TDK1 + 230.083 prot_Q3TF56 + 73.1875 prot_Q5M9N4 + Uridine-5'-Diphosphate-N-Acetyl-Alpha-D-Glucosamine → 6-(N-Acetyl-Alpha-D-Glucosaminyl)-1-Phosphatidyl-1D-Myo-Inositol + H+ + Uridine Diphosphate | cytoplasm | - | Pigp and Pigq and Pigh and Piga and Dpm2 and Pigc | -
PIACGT_EXP_23: Phosphatidylinositol N-acetylglucosaminyltransferase | 1-Phosphatidyl-1D-Myo-Inositol + 189.128 prot_A2AIH5 + 62.5417 prot_B8JK66 + 43.1667 prot_E0CXW3 + 117 prot_Q3TDK1 + 230.083 prot_Q3TF56 + 73.1875 prot_Q5M9N4 + Uridine-5'-Diphosphate-N-Acetyl-Alpha-D-Glucosamine → 6-(N-Acetyl-Alpha-D-Glucosaminyl)-1-Phosphatidyl-1D-Myo-Inositol + H+ + Uridine Diphosphate | cytoplasm | - | Pigq and Pigp and Pigh and Piga and Pigc and Dpm2 | -
PIACGT_EXP_3: Phosphatidylinositol N-acetylglucosaminyltransferase | 1-Phosphatidyl-1D-Myo-Inositol + 189.128 prot_A2AIH5 + 62.5417 prot_B8JK66 + 43.1667 prot_E0CXW3 + 117 prot_Q3TDK1 + 230.083 prot_Q3TF56 + 73.1875 prot_Q5M9N4 + Uridine-5'-Diphosphate-N-Acetyl-Alpha-D-Glucosamine → 6-(N-Acetyl-Alpha-D-Glucosaminyl)-1-Phosphatidyl-1D-Myo-Inositol + H+ + Uridine Diphosphate | cytoplasm | - | Pigp and Pigq and Piga and Pigh and Pigc and Dpm2 | -
PIACGT_EXP_4: Phosphatidylinositol N-acetylglucosaminyltransferase | 1-Phosphatidyl-1D-Myo-Inositol + 189.128 prot_A2AIH5 + 62.5417 prot_B8JK66 + 43.1667 prot_E0CXW3 + 117 prot_Q3TDK1 + 230.083 prot_Q3TF56 + 73.1875 prot_Q5M9N4 + Uridine-5'-Diphosphate-N-Acetyl-Alpha-D-Glucosamine → 6-(N-Acetyl-Alpha-D-Glucosaminyl)-1-Phosphatidyl-1D-Myo-Inositol + H+ + Uridine Diphosphate | cytoplasm | - | Pigp and Piga and Pigh and Pigq and Dpm2 and Pigc | -
PIACGT_EXP_5: Phosphatidylinositol N-acetylglucosaminyltransferase | 1-Phosphatidyl-1D-Myo-Inositol + 189.128 prot_A2AIH5 + 62.5417 prot_B8JK66 + 43.1667 prot_E0CXW3 + 117 prot_Q3TDK1 + 230.083 prot_Q3TF56 + 73.1875 prot_Q5M9N4 + Uridine-5'-Diphosphate-N-Acetyl-Alpha-D-Glucosamine → 6-(N-Acetyl-Alpha-D-Glucosaminyl)-1-Phosphatidyl-1D-Myo-Inositol + H+ + Uridine Diphosphate | cytoplasm | - | Pigc and Pigp and Pigq and Piga and Pigh and Dpm2 | -
PIACGT_EXP_6: Phosphatidylinositol N-acetylglucosaminyltransferase | 1-Phosphatidyl-1D-Myo-Inositol + 189.128 prot_A2AIH5 + 62.5417 prot_B8JK66 + 43.1667 prot_E0CXW3 + 117 prot_Q3TDK1 + 230.083 prot_Q3TF56 + 73.1875 prot_Q5M9N4 + Uridine-5'-Diphosphate-N-Acetyl-Alpha-D-Glucosamine → 6-(N-Acetyl-Alpha-D-Glucosaminyl)-1-Phosphatidyl-1D-Myo-Inositol + H+ + Uridine Diphosphate | cytoplasm | - | Pigp and Pigq and Piga and Pigh and Dpm2 and Pigc | -
PIACGT_EXP_7: Phosphatidylinositol N-acetylglucosaminyltransferase | 1-Phosphatidyl-1D-Myo-Inositol + 189.128 prot_A2AIH5 + 62.5417 prot_B8JK66 + 43.1667 prot_E0CXW3 + 117 prot_Q3TDK1 + 230.083 prot_Q3TF56 + 73.1875 prot_Q5M9N4 + Uridine-5'-Diphosphate-N-Acetyl-Alpha-D-Glucosamine → 6-(N-Acetyl-Alpha-D-Glucosaminyl)-1-Phosphatidyl-1D-Myo-Inositol + H+ + Uridine Diphosphate | cytoplasm | - | Pigp and Piga and Pigh and Pigq and Pigc and Dpm2 | -
PIACGT_EXP_8: Phosphatidylinositol N-acetylglucosaminyltransferase | 1-Phosphatidyl-1D-Myo-Inositol + 189.128 prot_A2AIH5 + 62.5417 prot_B8JK66 + 43.1667 prot_E0CXW3 + 117 prot_Q3TDK1 + 230.083 prot_Q3TF56 + 73.1875 prot_Q5M9N4 + Uridine-5'-Diphosphate-N-Acetyl-Alpha-D-Glucosamine → 6-(N-Acetyl-Alpha-D-Glucosaminyl)-1-Phosphatidyl-1D-Myo-Inositol + H+ + Uridine Diphosphate | cytoplasm | - | Pigp and Pigh and Pigq and Piga and Dpm2 and Pigc | -
PIACGT_EXP_9: Phosphatidylinositol N-acetylglucosaminyltransferase | 1-Phosphatidyl-1D-Myo-Inositol + 189.128 prot_A2AIH5 + 62.5417 prot_B8JK66 + 43.1667 prot_E0CXW3 + 117 prot_Q3TDK1 + 230.083 prot_Q3TF56 + 73.1875 prot_Q5M9N4 + Uridine-5'-Diphosphate-N-Acetyl-Alpha-D-Glucosamine → 6-(N-Acetyl-Alpha-D-Glucosaminyl)-1-Phosphatidyl-1D-Myo-Inositol + H+ + Uridine Diphosphate | cytoplasm | - | Pigc and Pigp and Piga and Pigh and Pigq and Dpm2 | -
RE3273C_1: Phospholipase D | H2O + 1-Phosphatidyl-1D-Myo-Inositol + 1.15546 prot_Q80ZW1 → H+ + Myo-Inositol + Phosphatidate | cytoplasm | - | Pld2 | -
RE3273C_1_REV: Phospholipase D (reversible) | H+ + Myo-Inositol + Phosphatidate + 1.07596 prot_Q80ZW1 → H2O + 1-Phosphatidyl-1D-Myo-Inositol | cytoplasm | - | Pld2 | -
PI4P4Pn: Phosphatidylinositol-4-phosphate 4-phosphatase, nuclear | H2O [nucleus] + 1-Phosphatidyl-1D-Myo-Inositol 4-Phosphate [nucleus] + 0.912804 prot_standard [cytoplasm] → 1-Phosphatidyl-1D-Myo-Inositol [nucleus] + Orthophosphate [nucleus] | several | - | - | -
PI4P4Pn_REV: Phosphatidylinositol-4-phosphate 4-phosphatase, nuclear (reversible) | 1-Phosphatidyl-1D-Myo-Inositol [nucleus] + Orthophosphate [nucleus] + 0.912804 prot_standard [cytoplasm] → H2O [nucleus] + 1-Phosphatidyl-1D-Myo-Inositol 4-Phosphate [nucleus] | several | - | - | -
RE1448N_1_REV: Phosphatidylinositol-3,4,5-Trisphosphate 3-Phosphatase (reversible) | 1-Phosphatidyl-1D-Myo-Inositol [nucleus] + Orthophosphate [nucleus] + 0.912804 prot_standard [cytoplasm] → H2O [nucleus] + 1-Phosphatidyl-1D-Myo-Inositol 5-Phosphate [nucleus] | several | - | - | -
RE1447N_1_REV: Phosphatidylinositol-3,4-Bisphosphate 4-Phosphatase (reversible) | 1-Phosphatidyl-1D-Myo-Inositol 5-Phosphate [nucleus] + Orthophosphate [nucleus] + 0.912804 prot_standard [cytoplasm] → H2O [nucleus] + Phosphatidylinositol 4,5-Bisphosphate [nucleus] | several | - | - | -
RE1447N_1: Phosphatidylinositol-3,4-Bisphosphate 4-Phosphatase | H2O [nucleus] + Phosphatidylinositol 4,5-Bisphosphate [nucleus] + 0.912804 prot_standard [cytoplasm] → 1-Phosphatidyl-1D-Myo-Inositol 5-Phosphate [nucleus] + Orthophosphate [nucleus] | several | - | - | -
RE1448N_1: Phosphatidylinositol-3,4,5-Trisphosphate 3-Phosphatase | H2O [nucleus] + 1-Phosphatidyl-1D-Myo-Inositol 5-Phosphate [nucleus] + 0.912804 prot_standard [cytoplasm] → 1-Phosphatidyl-1D-Myo-Inositol [nucleus] + Orthophosphate [nucleus] | several | - | - | -
RE2973N_1_EXP_1: Phosphatidylinositol 3-Kinase | ATP [nucleus] + 1-Phosphatidyl-1D-Myo-Inositol 5-Phosphate [nucleus] + 0.19623 prot_Q3UWW7 [cytoplasm] → ADP [nucleus] + H+ [nucleus] + 1-Phosphatidyl-1D-Myo-Inositol 3,5-Bisphosphate [nucleus] | several | - | Pik3c2a | -
RE2973N_1_EXP_2: Phosphatidylinositol 3-Kinase | ATP [nucleus] + 1-Phosphatidyl-1D-Myo-Inositol 5-Phosphate [nucleus] + 0.793659 prot_A0A6I8MWY4 [cytoplasm] → ADP [nucleus] + H+ [nucleus] + 1-Phosphatidyl-1D-Myo-Inositol 3,5-Bisphosphate [nucleus] | several | - | Pik3c2b | -
RE2973N_1_EXP_3: Phosphatidylinositol 3-Kinase | ATP [nucleus] + 1-Phosphatidyl-1D-Myo-Inositol 5-Phosphate [nucleus] + 1.35259 prot_Q8C1V0 [cytoplasm] → ADP [nucleus] + H+ [nucleus] + 1-Phosphatidyl-1D-Myo-Inositol 3,5-Bisphosphate [nucleus] | several | - | Pik3c2g | -
RE1441R_1_EXP_1: 1-Phosphatidylinositol-4-Phosphate 5-Kinase | ATP [endoplasmic_reticulum] + 1-Phosphatidyl-1D-Myo-Inositol [endoplasmic_reticulum] + 653.757 prot_F6RJE8 [cytoplasm] → ADP [endoplasmic_reticulum] + H+ [endoplasmic_reticulum] + 1-Phosphatidyl-1D-Myo-Inositol 5-Phosphate [endoplasmic_reticulum] | several | - | Pip4k2a | -
RE1448R_1: Phosphatidylinositol-3,4,5-Trisphosphate 3-Phosphatase | H2O [endoplasmic_reticulum] + 1-Phosphatidyl-1D-Myo-Inositol 5-Phosphate [endoplasmic_reticulum] + 0.139172 prot_A0A1B0GS38 [cytoplasm] → 1-Phosphatidyl-1D-Myo-Inositol [endoplasmic_reticulum] + Orthophosphate [endoplasmic_reticulum] | several | - | Tpte | -
RE1441R_1_EXP_2: 1-Phosphatidylinositol-4-Phosphate 5-Kinase | ATP [endoplasmic_reticulum] + 1-Phosphatidyl-1D-Myo-Inositol [endoplasmic_reticulum] + 1251.83 prot_Q3UJ95 [cytoplasm] → ADP [endoplasmic_reticulum] + H+ [endoplasmic_reticulum] + 1-Phosphatidyl-1D-Myo-Inositol 5-Phosphate [endoplasmic_reticulum] | several | - | Pip4k2b | -
RE1441R_1_EXP_3: 1-Phosphatidylinositol-4-Phosphate 5-Kinase | ATP [endoplasmic_reticulum] + 1-Phosphatidyl-1D-Myo-Inositol [endoplasmic_reticulum] + 1252.28 prot_Q91XU3 [cytoplasm] → ADP [endoplasmic_reticulum] + H+ [endoplasmic_reticulum] + 1-Phosphatidyl-1D-Myo-Inositol 5-Phosphate [endoplasmic_reticulum] | several | - | Pip4k2c | -
RE1448R_1_REV: Phosphatidylinositol-3,4,5-Trisphosphate 3-Phosphatase (reversible) | 1-Phosphatidyl-1D-Myo-Inositol [endoplasmic_reticulum] + Orthophosphate [endoplasmic_reticulum] + 0.139172 prot_A0A1B0GS38 [cytoplasm] → H2O [endoplasmic_reticulum] + 1-Phosphatidyl-1D-Myo-Inositol 5-Phosphate [endoplasmic_reticulum] | several | - | Tpte | -
RE3273R_1: Phospholipase D | H2O [endoplasmic_reticulum] + 1-Phosphatidyl-1D-Myo-Inositol [endoplasmic_reticulum] + 37.0278 prot_D6RH77 [cytoplasm] → H+ [endoplasmic_reticulum] + Myo-Inositol [endoplasmic_reticulum] + Phosphatidate [endoplasmic_reticulum] | several | - | Pld1 | -
RE3273R_1_REV: Phospholipase D (reversible) | H+ [endoplasmic_reticulum] + Myo-Inositol [endoplasmic_reticulum] + Phosphatidate [endoplasmic_reticulum] + 37.0278 prot_D6RH77 [cytoplasm] → H2O [endoplasmic_reticulum] + 1-Phosphatidyl-1D-Myo-Inositol [endoplasmic_reticulum] | several | - | Pld1 | -
RE1447M_1: Phosphatidylinositol-3,4-Bisphosphate 4-Phosphatase | H2O [mitochondrion] + Phosphatidylinositol 4,5-Bisphosphate [mitochondrion] + 0.0245231 prot_Q148P2 [cytoplasm] → 1-Phosphatidyl-1D-Myo-Inositol 5-Phosphate [mitochondrion] + Orthophosphate [mitochondrion] | several | - | Oxsm | -
RE1447M_1_REV: Phosphatidylinositol-3,4-Bisphosphate 4-Phosphatase (reversible) | 1-Phosphatidyl-1D-Myo-Inositol 5-Phosphate [mitochondrion] + Orthophosphate [mitochondrion] + 0.0245231 prot_Q148P2 [cytoplasm] → H2O [mitochondrion] + Phosphatidylinositol 4,5-Bisphosphate [mitochondrion] | several | - | Oxsm | -
RE2972M_1_EXP_1: 1-Phosphatidylinositol 4-Kinase | 1-Phosphatidyl-1D-Myo-Inositol 5-Phosphate [mitochondrion] + ATP [mitochondrion] + 23.2005 prot_A0A140T8I9 [cytoplasm] → ADP [mitochondrion] + H+ [mitochondrion] + Phosphatidylinositol 4,5-Bisphosphate [mitochondrion] | several | - | Pi4ka | -
RE2972M_1_EXP_2: 1-Phosphatidylinositol 4-Kinase | 1-Phosphatidyl-1D-Myo-Inositol 5-Phosphate [mitochondrion] + ATP [mitochondrion] + 1.86613 prot_Q6PB48 [cytoplasm] → ADP [mitochondrion] + H+ [mitochondrion] + Phosphatidylinositol 4,5-Bisphosphate [mitochondrion] | several | - | Pi4kb | -
RE1957R_1_EXP_1: 1-Phosphatidylinositol-4-Phosphate 5-Kinase | ATP [endoplasmic_reticulum] + 1-Phosphatidyl-1D-Myo-Inositol 3,5-Bisphosphate [endoplasmic_reticulum] + 653.757 prot_F6RJE8 [cytoplasm] → ADP [endoplasmic_reticulum] + H+ [endoplasmic_reticulum] + 1-Phosphatidyl-1D-Myo-Inositol 3,4,5-Trisphosphate [endoplasmic_reticulum] | several | - | Pip4k2a | -
RE3268R_1: Phosphatidylinositol-3,4,5-Trisphosphate 3-Phosphatase | H2O [endoplasmic_reticulum] + 1-Phosphatidyl-1D-Myo-Inositol 3,4,5-Trisphosphate [endoplasmic_reticulum] + 0.00570986 prot_A0A1B0GS38 [cytoplasm] → 1-Phosphatidyl-1D-Myo-Inositol 3,5-Bisphosphate [endoplasmic_reticulum] + Orthophosphate [endoplasmic_reticulum] | several | - | Tpte | -
RE1957R_1_EXP_2: 1-Phosphatidylinositol-4-Phosphate 5-Kinase | ATP [endoplasmic_reticulum] + 1-Phosphatidyl-1D-Myo-Inositol 3,5-Bisphosphate [endoplasmic_reticulum] + 1251.83 prot_Q3UJ95 [cytoplasm] → ADP [endoplasmic_reticulum] + H+ [endoplasmic_reticulum] + 1-Phosphatidyl-1D-Myo-Inositol 3,4,5-Trisphosphate [endoplasmic_reticulum] | several | - | Pip4k2b | -
RE1957R_1_EXP_3: 1-Phosphatidylinositol-4-Phosphate 5-Kinase | ATP [endoplasmic_reticulum] + 1-Phosphatidyl-1D-Myo-Inositol 3,5-Bisphosphate [endoplasmic_reticulum] + 1252.28 prot_Q91XU3 [cytoplasm] → ADP [endoplasmic_reticulum] + H+ [endoplasmic_reticulum] + 1-Phosphatidyl-1D-Myo-Inositol 3,4,5-Trisphosphate [endoplasmic_reticulum] | several | - | Pip4k2c | -
RE3268R_1_REV: Phosphatidylinositol-3,4,5-Trisphosphate 3-Phosphatase (reversible) | 1-Phosphatidyl-1D-Myo-Inositol 3,5-Bisphosphate [endoplasmic_reticulum] + Orthophosphate [endoplasmic_reticulum] + 0.139172 prot_A0A1B0GS38 [cytoplasm] → H2O [endoplasmic_reticulum] + 1-Phosphatidyl-1D-Myo-Inositol 3,4,5-Trisphosphate [endoplasmic_reticulum] | several | - | Tpte | -